Organism: actinobacillus succinogenes 130Z
Category: Metabolite Pathway / Metabolic
Propagated by homology from SMP0000944

## Summary
The sulfur metabolism pathway starts in three possible ways. The first is the uptake of sulfate through an active transport reaction via a sulfate transport system containing an ATP-binding protein which hydrolyses ATP. Sulfate is converted by the sulfate adenylyltransferase enzymatic complex to adenosine phosphosulfate through the addition of adenine from a molecule of ATP, along with one phosphate group. Adenosine phosphosulfate is further converted to phoaphoadenosine phosphosulfate through an ATP hydrolysis and dehydrogenation reaction by the adenylyl-sulfate kinase. Phoaphoadenosine phosphosulfate is finally dehydrogenated and converted to sulfite by phosphoadenosine phosphosulfate reductase. This reaction requires magnesium, and adenosine 3',5'-diphosphate is the bi-product. A thioredoxin is also oxidized. Sulfite can also be produced from the dehydrogenation of cyanide along with the conversion of thiosulfate to thiocyanate by the thiosulfate sulfurtransferase enzymatic complex. Sulfite next undergoes a series of reactions that lead to the production of pyruvic acid, which is a precursor for pathways such as gluconeogenesis. The first reaction in this series is the conversion of sulfite to hydrogen sulfide through hygrogenation and the deoxygenation of sulfite to form a water molecule. The reaction is catalyzed by the sulfite reductase [NADPH] flavoprotein alpha and beta components. Siroheme, 4Fe-4S, flavin mononucleotide, and FAD function as cofactors or prosthetic groups. Hydrogen sulfide next undergoes dehydrogenation in a reversible reaction to form L-Cysteine and acetic acid, via the cysteine synthase complex and the coenzyme pyridoxal 5'-phosphate. L-Cysteine is dehydrogenated and converted to 2-aminoacrylic acid (a bronsted acid) and hydrogen sulfide(which may be reused) by a larger enzymatic complex composed of cysteine synthase A/B, protein malY, cystathionine-β-lyase, and tryptophanase, along with the coenzyme pyridoxal 5'-phosphate. 2-aminoacrylic acid isomerizes to 2-iminopropanoate, which along with a water molecule and a hydrogen ion is lastly converted to pyruvic acid and ammonium in a spontaneous fashion. The second possible initial starting point for sulfur metabolism is the import of taurine(an alternate sulfur source) into the cytoplasm via the taurine ABC transporter complex. Taurine, oxoglutaric acid, and oxygen are converted to sulfite by the alpha-ketoglutarate-dependent taurine dioxygenase. Carbon dioxide, succinic acid, and aminoacetaldehyde are bi-products of this reaction. Sulfite next enters pyruvic acid synthesis as already described. The third variant of sulfur metabolism starts with the import of an alkyl sulfate, in this case 1-butanesulfonate, into the cytoplasm via an aliphatic sulfonate ABC transporter complex which hydrolyses ATP. 1-butanesulfonate is dehydrogenated and along with oxygen is converted to sulfite and betaine aldehyde by the FMNH2-dependent alkanesulfonate monooxygenase enzyme. Water and flavin mononucleotide(which is used in a subsequent reaction as a prosthetic group) are also produced. Sulfite is next converted to pyruvic acid by the process already described.

Pathway: Sulfur Metabolism (Methanesulfonate) (SMP0436260)